Ascorbate and aldarate metabolism in Brachyspira pilosicoli B2904
Subsystem of AGORA 1.03 Brachyspira pilosicoli B2904, a genome-scale metabolic model of Brachyspira pilosicoli B2904. It holds 3 reactions and 4 genes.

1. 2-Dehydro-3-deoxy-L-arabinonate hydro-lyase
   2-Dehydro-3-deoxy-L-pentonate => 2,5-Dioxopentanoate + Water  (cytosol)
   Genes: g.24488.CDS.2348

2. L-ascorbate 6-phosphate lactonase, EC 3.1.1, 3.1.1.-
   L-ascorbate-6-phosphate + Water => 3-keto-L-gulonate-6-phosphate + proton  (cytosol)
   Genes: g.24488.CDS.1987 or g.24488.CDS.1458

3. galactarate dehydratase, EC 4.2.1.42
   D-Galactarate => 5-Dehydro-4-deoxy-D-glucarate + Water  (cytosol)
   Genes: g.24488.CDS.2279

Genes: g.24488.CDS.2348, g.24488.CDS.1987, g.24488.CDS.1458, g.24488.CDS.2279